One subsystem of 1196184.3 (emmamglass/PATHGENN), a genome-scale metabolic model of Listeria monocytogenes serotype 1/2a str. 08-6997: 48 reactions and 52 genes.
The model file names no subsystems; reactions are grouped by the subsystem or pathway that their identifiers have in BiGG, VMH, KEGG or MetaCyc, so a group may be only a fragment of its pathway.
The model names genes by KEGG entries, such as smt:Smal_1283. These are probably homologs, not this organism's own genes.

- 4 Fe2+ + O2 + 4 H+ ⇌ 4 fe3 + 2 H2O in the cytosol. Ferroxidase, Iron Ii:Oxygen Oxidoreductase (EC 1.16.3.1), encoded by smt:Smal_1283.
- Cobalt-precorrin 8 ⇌ Cobyrinate + H+ in the cytosol. precorrin-8X methylmutase (EC 5.4.1.2, 5.4.99.60), encoded by lmn:LM5578_1266.
- 2 H2O + 2 ATP + 2 L-Glutamine + Cobyrinate ⇌ Cob(II)yrinate diamide + 2 ADP + 2 Phosphate + 2 L-Glutamate + 2 H+ in the cytosol. Cobyrinate:L-Glutamine Amido-Ligase (Adp-Forming) (EC 6.3.5.11), encoded by lmn:LM5578_1264.
- 4 H2O + 4 ATP + 4 L-Glutamine + Adenosyl cobyrinate diamide ⇌ Adenosylcobyric acid + 4 ADP + 4 Phosphate + 4 L-Glutamate + 4 H+ in the cytosol. adenosylcobyric acid synthase (glutamine-hydrolysing) (EC 6.3.5.10), encoded by lmn:LM5578_1281.
- 2 H2O + 2 ATP + 2 L-Glutamine + Hydrogenobyrinate ⇌ Hydrogenobyrinate diamide + 2 ADP + 2 Phosphate + 2 L-Glutamate + 2 H+ in the cytosol. rxn06887 (EC 6.3.5.9), encoded by lmn:LM5578_1264.
- ATP + (R)-1-Aminopropan-2-yl phosphate + Adenosylcobyric acid ⇌ ADP + Phosphate + H+ + Adenosyl cobinamide phosphate in the cytosol. Adenosylcobinamide-Phosphate Synthase (EC 6.3.1.10), encoded by lmn:LM5578_1265.
- Adenosyl cobinamide + GTP ⇌ GDP + Adenosyl cobinamide phosphate + H+ in the cytosol. rxn04413 (EC 2.7.1.156), encoded by adg:Adeg_1704 or lmo:lmo1147.
- GTP + Adenosyl cobinamide phosphate ⇌ Adenosylcobinamide-GDP + PPi in the cytosol. Adenosyl cobinamide phosphate guanyltransferase (EC 2.7.7.62), encoded by adg:Adeg_1704 or lmo:lmo1147.
- alpha-Ribazole + Adenosylcobinamide-GDP ⇌ H+ + GMP + Calomide in the cytosol. Cobs (EC 2.7.8.26), encoded by lmn:LM5578_1221.
- Cbl + ATP ⇌ Calomide + Triphosphate in the cytosol. Atp:Cob(I)Alamin Co-Beta-Adenosyltransferase (EC 2.5.1.17), encoded by lmn:LM5578_1282 or lmn:LM5578_1254 or tto:Thethe_02117.
- Cobinamide + ATP ⇌ Triphosphate + Adenosyl cobinamide in the cytosol. ATP:cobinamide Cobeta-adenosyltransferase (EC 2.5.1.17), encoded by lmn:LM5578_1282 or tto:Thethe_02117.
- Cob(I)yrinate diamide + ATP ⇌ Adenosyl cobyrinate diamide + Triphosphate in the cytosol. ATP:cob(I)yrinic acid-a,c-diamide Cobeta-adenosyltransferase (EC 2.5.1.17), encoded by lmn:LM5578_1282 or tto:Thethe_02117.
- Adenosyl cobinamide + ATP ⇌ Adenosyl cobinamide phosphate + ADP + H+ in the cytosol. Adenosyl cobinamide kinase (EC 2.7.1.156), encoded by adg:Adeg_1704 or lmo:lmo1147.
- 1-Aminopropan-2-ol + ATP + Adenosylcobyric acid ⇌ ADP + Phosphate + H+ + Adenosyl cobinamide in the cytosol. adenosylcobyric acid:(R)-1-aminopropan-2-ol ligase (ADP-forming) (EC 6.3.1.10), encoded by lmn:LM5578_1265.
- Precorrin 8 + 3 H+ ⇌ Hydrogenobyrinate in the cytosol. Precorrin 8X 11,12-methylmutase (EC 5.4.1.2, 5.4.99.61), encoded by lmn:LM5578_1266.
- L-Threonine + ATP ⇌ ADP + H+ + L-Threonine phosphate in the cytosol. threonine-phosphate synthase (EC 2.7.1.-, 2.7.1.177), encoded by lmn:LM5578_1243.
- L-Threonine phosphate + H+ → CO2 + (R)-1-Aminopropan-2-yl phosphate in the cytosol. L-threonine-O-3-phosphate carboxy-lyase (EC 4.1.1.81), encoded by lmn:LM5578_1242.
- Precorrin 3B + S-Adenosyl-L-methionine ⇌ Precorrin 4 + S-Adenosyl-homocysteine + 2 H+ in the cytosol. S-Adenosyl-L-methionine:precorrin-3B C17-methyltransferase (EC 2.1.1.131), encoded by lmn:LM5578_1272.
- Cobalt-precorrin 5B + S-Adenosyl-L-methionine ⇌ S-Adenosyl-homocysteine + Cobalt-precorrin 6 + H+ in the cytosol. S-Adenosyl-L-Methionine:Cobalt-Precorrin-5B (C1)-Methyltransferase (EC 2.1.1.195), encoded by fpr:FP2_02770 or lmn:LM5578_1267 or fpa:FPR_29210 or pth:PTH_0951.
- Precorrin 5 + H2O + S-Adenosyl-L-methionine ⇌ Acetate + Precorrin 6A + S-Adenosyl-homocysteine + 2 H+ in the cytosol. Precorrin 5 <=> Precorrin 6X (EC 2.1.1.152), encoded by mbry:B1812_16085.
- UroporphyrinogenIII + 2 S-Adenosyl-L-methionine ⇌ 2 S-Adenosyl-homocysteine + H+ + Precorrin 2 in the cytosol. Uroporphyrinogen Methyltransferase (EC 2.1.1.107), encoded by hhk:HH1059_16390 or lmn:LM5578_1274.
- Cobalt-precorrin 3 + S-Adenosyl-L-methionine ⇌ Cobalt-precorrin 4 + S-Adenosyl-homocysteine + H+ in the cytosol. precorrin-3B C17-methyltransferase (EC 2.1.1.131), encoded by lmn:LM5578_1272.
- S-Adenosyl-L-methionine + Precorrin 2 ⇌ Precorrin 3A + S-Adenosyl-homocysteine + H+ in the cytosol. S-Adenosyl-L-methionine:precorrin-4 C20-methyltransferase (EC 2.1.1.130), encoded by lmn:LM5578_1276.
- S-Adenosyl-L-methionine + Cobalt-precorrin 2 ⇌ Cobalt-factor III + S-Adenosyl-homocysteine + H+ in the cytosol. S-adenosyl-L-methionine:cobalt-factor-II C20-methyltransferase (EC 2.1.1.151), encoded by lmn:LM5578_1276.
- S-Adenosyl-L-methionine + Precorrin 4 ⇌ Precorrin 5 + S-Adenosyl-homocysteine + H+ in the cytosol. S-adenosyl-L-methionine:precorrin-4 C11 methyltransferase (EC 2.1.1.133), encoded by lmo:lmo1197.
- S-Adenosyl-L-methionine + Cobalt-precorrin 4 ⇌ S-Adenosyl-homocysteine + Cobalt-precorrin 5 in the cytosol. Precorrin-4 C11-Methyltransferase (EC 2.1.1.133), encoded by lmo:lmo1197.
- Cobalt-precorrin 5 + H2O ⇌ H+ + Acetaldehyde + Cobalt-precorrin 5B in the cytosol. Cobalt-Precorrin5A Hydrolase (EC 3.7.1.12), encoded by lmn:LM5578_1271.
- Precorrin 2 + NAD ⇌ NADH + 2 H+ + Sirohydrochlorin in the cytosol. S-Adenosyl-L-methionine:uroporphyrin-III C-methyltransferase (EC 1.3.1.76), encoded by hhk:HH1059_16390 or lmr:LMR479A_1162.
- Co2+ + Sirohydrochlorin ⇌ Cobalt-precorrin 2 + 2 H+ in the cytosol. Anaerobic Cobalt Chelatase (EC 4.99.1.3), encoded by lgo:JCM16774_2166 or kal:KALB_1452 or lmn:LM5578_1275.
- Sirohydrochlorin + Fe2+ ⇌ Siroheme + 2 H+ in the cytosol. Sirohydrochlorin Ferrochelatase (EC 4.99.1.4), encoded by hhk:HH1059_16390 or lmr:LMR479A_1162.
- Precorrin 6B + NADP ⇌ Precorrin 6A + NADPH + H+ in the cytosol. precorrin-6Y:NADP+ oxidoreductase (EC 1.3.1.54), encoded by lmo:lmo1200.
- NADPH + 2 H+ + Cobalt-precorrin 6 ⇌ Cobalt-precorrin 6B + NADP in the cytosol. precorrin-6A reductase (EC 1.3.1.54), encoded by lmo:lmo1200.
- 2-devinyl-2-hydroxyethylchlorophyllide a + 2 H+ + Reducedferredoxin ⇌ 3-Hydroxyethylbacteriochlorophyllide a + Oxidizedferredoxin in the cytosol. 3-hydroxyethylbacteriochlorophyllide-a:ferredoxin oxidoreductase, encoded by mpur:MARPU_13275.
- Chlorophyllide + Reducedferredoxin + 2 H+ ⇌ 2-deacetyl-2-vinyl bacteriochlorophyllide a + Oxidizedferredoxin in the cytosol. 3-vinylbacteriochlorophyllide-a:ferredoxin oxidoreductase, encoded by mpur:MARPU_13275.
- Dimethylbenzimidazole + Nicotinate ribonucleotide ⇌ H+ + Niacin + alpha-Ribazole 5'-phosphate in the cytosol. CobT (EC 2.4.2.21), encoded by bpsa:BBU_1201.
- alpha-Ribazole 5'-phosphate + H2O → alpha-Ribazole + Phosphate in the cytosol. alpha-ribazole 5-phosphate phosphatase (EC 3.1.3.73), encoded by lba:Lebu_0267 or cig:E7741_09155 or lmn:LM5578_1222 or sace:GIY23_07320 or thep:DYI95_010310.
- L-Glutamate1-semialdehyde ⇌ 5-Aminolevulinate in the cytosol. (S)-4-Amino-5-oxopentanoate 4,5-aminomutase (EC 5.4.3.8), encoded by lmn:LM5578_1832 or lmn:LM5578_1699.
- 2 5-Aminolevulinate → Porphobilinogen + 2 H2O + H+ in the cytosol. 5-Aminolevulinate hydro-lyase(adding 5-aminolevulinate and (EC 4.2.1.24), encoded by lmn:LM5578_1700.
- H2O + 4 Porphobilinogen → 4 NH3 + Hydroxymethylbilane in the cytosol. (4-[2-carboxyethyl]-3-[carboxymethyl]pyrrol-2-yl)methyltransferase (hydrolysing) (EC 2.5.1.61, 4.3.1.8), encoded by lmo:lmo1556.
- Hydroxymethylbilane ⇌ H2O + UroporphyrinogenIII in the cytosol. Hydroxymethylbilane hydro-lyase(cyclizing) (EC 4.2.1.75), encoded by lmn:LM5578_1274 or lmn:LM5578_1701 or ial:IALB_0540.
- 4 H+ + UroporphyrinogenIII → 4 CO2 + CoproporphyrinogenIII in the cytosol. Uroporphyrinogen Iii Decarboxylase (EC 4.1.1.37), encoded by lmo:lmo2212.
- 2 S-Adenosyl-L-methionine + CoproporphyrinogenIII ⇌ 2 L-Methionine + ProtoporphyrinogenIX + 2 5'-Deoxyadenosine + 2 CO2 in the cytosol. Coproporphyrinogen-Iii:S-Adenosyl-L-Methionine Oxidoreductase(Decarboxylating) (EC 1.3.98.3, 1.3.99.22), encoded by csr:Cspa_c34350 or bwh:A9C19_05950.
- 3 O2 + 2 ProtoporphyrinogenIX ⇌ 2 Protoporphyrin + 6 H2O in the cytosol. Protoporphyrinogen Oxidase (Ppox) (EC 1.3.3.4), encoded by lmo:lmo0884.
- Protoporphyrin + Fe2+ ⇌ Heme + 2 H+ in the cytosol. FCLT (EC 4.99.1.1), encoded by lmn:LM5578_2414 or aaci:ASQ49_08020.
- H2O + Heme + Farnesyldiphosphate ⇌ hemeO + PPi + H+ in the cytosol. Heme O Biosynthesis (EC 2.5.1.-), encoded by lmn:LM5578_2258.
- Mg + H2O + ATP + Protoporphyrin ⇌ Mg-protoporphyrin IX + ADP + Phosphate + 3 H+ in the cytosol. Magnesium-protoporphyrin IX chelatase (EC 6.6.1.1), encoded by gvi:gvip115 or mka:MK0192.
- Protochlorophyllide + H2O + ATP + H+ ⇌ ADP + Phosphate + Chlorophyllide in the cytosol. Atp-Dependent Ferredoxin:Protochlorophyllide-A 7,8-Oxidoreductase (EC 1.18.-.-, 1.3.7.7), encoded by paa:Paes_2027.
- UroporphyrinogenI + 4 H+ → CoproporphyrinogenI + 4 CO2 in the cytosol. RXN-10642 (EC 4.1.1.37), encoded by lmo:lmo2212.

Subsystem: Porphyrin and chlorophyll metabolism